Ubiquinone and other terpenoid-quinone biosynthesis in Lacticaseibacillus rhamnosus
Subsystem of Lactobacillus rhamnosus strain Lrh47 (Tjmoutinho/Lactobacillus), a genome-scale metabolic model of Lacticaseibacillus rhamnosus. It holds 9 reactions and 8 genes.
The model file names no subsystems; reactions are grouped by the subsystem or pathway that their identifiers have in BiGG, VMH, KEGG or MetaCyc, so a group may be only a fragment of its pathway.

- 2-Oxoglutarate + L-Tyrosine ⇌ L-Glutamate + p-hydroxyphenylpyruvate in the cytosol. L-Tyrosine:2-oxoglutarate aminotransferase (EC 2.6.1.1, 2.6.1.5, 2.6.1.57), encoded by (47715_._280_._peg_._2342 or 47715_._280_._peg_._909) or (47715_._280_._peg_._1015 or 47715_._280_._peg_._1738) or (47715_._280_._peg_._851 or 47715_._280_._peg_._863).
- ATP + CoA + Succinylbenzoate → PPi + AMP + H+ + Succinylbenzoyl-CoA in the cytosol. O-Succinylbenzoate:CoA ligase (AMP-forming) (EC 6.2.1.26), encoded by 47715_._280_._peg_._996.
- H+ + Succinylbenzoyl-CoA → H2O + 1,4-Dihydroxy-2-naphthoyl-CoA in the cytosol. 4-(2-carboxyphenyl)-4-oxobutanoyl-CoA dehydratase (cyclizing) (EC 4.1.3.36), encoded by 47715_._280_._peg_._997.
- 4-Hydroxybenzoate + Farnesylfarnesylgeraniol → PPi + H+ + 3-Octaprenyl-4-hydroxybenzoate in the cytosol. all-trans-octaprenyl-diphosphate:4-hydroxybenzoate 3-octaprenyltransferase (EC 2.5.1.-, 2.5.1.39), no gene assigned.
- H+ + 3-Octaprenyl-4-hydroxybenzoate → CO2 + 2-Octaprenylphenol in the cytosol. 3-octaprenyl-4-hydroxybenzoate carboxy-lyase (EC 4.1.1.-), no gene assigned.
- S-Adenosyl-L-methionine + 2-Octaprenyl-6-methoxy-1,4-benzoquinone → S-Adenosyl-homocysteine + H+ + 2-Octaprenyl-3-methyl-6-methoxy-1,4-benzoquinone in the cytosol. rxn03397_c (EC 2.1.1.201), no gene assigned.
- NADPH + O2 + H+ + 2-Octaprenyl-3-methyl-6-methoxy-1,4-benzoquinone → H2O + NADP + 2-Octaprenyl-3-methyl-5-hydroxy-6-methoxy-1,4-benzoquinone in the cytosol. 2-Octaprenyl-3-methyl-6-methoxy-1,4-benzoquinone ,NADPH2:oxygen oxidoreductase (EC 1.14.13.-), no gene assigned.
- S-Adenosyl-L-methionine + 2-Octaprenyl-3-methyl-5-hydroxy-6-methoxy-1,4-benzoquinone → S-Adenosyl-homocysteine + H+ + Ubiquinone-8 in the cytosol. 3-demethylubiquinone-9 3-o-methyltransferase (EC 2.1.1.64), no gene assigned.
- S-Adenosyl-L-methionine + 2-Octaprenyl-6-hydroxyphenol → S-Adenosyl-homocysteine + H+ + 2-Octaprenyl-6-methoxyphenol in the cytosol. S-adenosyl-L-methionine:3-(all-trans-octaprenyl)benzene-1,2-diol 2-O-methyltransferase (EC 2.1.1.222), no gene assigned.